Metabolic pathways - Trinickia violacea (part 2 of 8)
KEGG pathway tvl01100
Organism: Trinickia violacea (Prokaryotes > Bacteria > Betaproteobacteria > Trinickia)
Genes are placed on KEGG's reference pathway by orthology. The organism may not use every step.
Only part of this genome's gene assignments is listed here.

De novo purine biosynthesis, PRPP + glutamine => IMP (module M00048, complete in this genome):
Step 5: 2-(Formamido)-N1-(5'-phosphoribosyl)acetamidine <=> Aminoimidazole ribotide. ATP + 2-(Formamido)-N1-(5'-phosphoribosyl)acetamidine <=> ADP + Orthophosphate + Aminoimidazole ribotide (R04208, EC 6.3.3.1). Catalysed by phosphoribosylformylglycinamidine cyclo-ligase: purM (FAZ95_18370).
Step 6: Aminoimidazole ribotide <=> 5-Carboxyamino-1-(5-phospho-D-ribosyl)imidazole. Reaction R07404.
Step 7: 5-Carboxyamino-1-(5-phospho-D-ribosyl)imidazole <=> 1-(5-Phospho-D-ribosyl)-5-amino-4-imidazolecarboxylate (R07405, EC 5.4.99.18). Catalysed by 5-(carboxyamino)imidazole ribonucleotide mutase: purE (FAZ95_03675).
Step 8: 1-(5-Phospho-D-ribosyl)-5-amino-4-imidazolecarboxylate <=> 1-(5'-Phosphoribosyl)-5-amino-4-(N-succinocarboxamide)-imidazole. Reaction R04591.
Step 9: 1-(5'-Phosphoribosyl)-5-amino-4-(N-succinocarboxamide)-imidazole <=> 1-(5'-Phosphoribosyl)-5-amino-4-imidazolecarboxamide. 1-(5'-Phosphoribosyl)-5-amino-4-(N-succinocarboxamide)-imidazole <=> Fumarate + 1-(5'-Phosphoribosyl)-5-amino-4-imidazolecarboxamide (R04559, EC 4.3.2.2). Catalysed by adenylosuccinate lyase: purB (FAZ95_18810).
Step 10: 1-(5'-Phosphoribosyl)-5-amino-4-imidazolecarboxamide <=> 1-(5'-Phosphoribosyl)-5-formamido-4-imidazolecarboxamide. 10-Formyltetrahydrofolate + 1-(5'-Phosphoribosyl)-5-amino-4-imidazolecarboxamide <=> Tetrahydrofolate + 1-(5'-Phosphoribosyl)-5-formamido-4-imidazolecarboxamide (R04560, EC 2.1.2.3). Catalysed by phosphoribosylaminoimidazolecarboxamide formyltransferase / IMP cyclohydrolase: purH (FAZ95_18690).
Step 11: 1-(5'-Phosphoribosyl)-5-formamido-4-imidazolecarboxamide <=> IMP. IMP + H2O <=> 1-(5'-Phosphoribosyl)-5-formamido-4-imidazolecarboxamide (R01127, EC 3.5.4.10). Catalysed by phosphoribosylaminoimidazolecarboxamide formyltransferase / IMP cyclohydrolase: purH.

Leucine degradation, leucine => acetoacetate + acetyl-CoA (module M00036, complete in this genome):
Step 1: L-Leucine <=> 4-Methyl-2-oxopentanoate. L-Leucine + 2-Oxoglutarate <=> 4-Methyl-2-oxopentanoate + L-Glutamate (R01090, EC 2.6.1.42). Catalysed by branched-chain amino acid aminotransferase: FAZ95_03640.
Step 2: 4-Methyl-2-oxopentanoate + Enzyme N6-(lipoyl)lysine => [Dihydrolipoyllysine-residue (2-methylpropanoyl)transferase] S-(3-methylbutanoyl)dihydrolipoyllysine. 4-Methyl-2-oxopentanoate + Thiamin diphosphate <=> 3-Methyl-1-hydroxybutyl-ThPP + CO2 (R07601, EC 1.2.4.4). Catalysed by 2-oxoisovalerate dehydrogenase E1 component subunit alpha: pdhA (FAZ95_31275); 2-oxoisovalerate dehydrogenase E1 component: FAZ95_17855. Then: 3-Methyl-1-hydroxybutyl-ThPP + Enzyme N6-(lipoyl)lysine <=> [Dihydrolipoyllysine-residue (2-methylpropanoyl)transferase] S-(3-methylbutanoyl)dihydrolipoyllysine + Thiamin diphosphate (R07602, EC 1.2.4.4). Catalysed by 2-oxoisovalerate dehydrogenase E1 component subunit alpha: pdhA; 2-oxoisovalerate dehydrogenase E1 component: FAZ95_17855.
Step 3: [Dihydrolipoyllysine-residue (2-methylpropanoyl)transferase] S-(3-methylbutanoyl)dihydrolipoyllysine <=> 3-Methylbutanoyl-CoA + Enzyme N6-(dihydrolipoyl)lysine. 3-Methylbutanoyl-CoA + Enzyme N6-(dihydrolipoyl)lysine <=> CoA + [Dihydrolipoyllysine-residue (2-methylpropanoyl)transferase] S-(3-methylbutanoyl)dihydrolipoyllysine (R04097, EC 2.3.1.168). Catalysed by 2-oxoisovalerate dehydrogenase E2 component (dihydrolipoyl transacylase): FAZ95_31285.
Step 4: Enzyme N6-(dihydrolipoyl)lysine <=> Enzyme N6-(lipoyl)lysine. Reaction R07618 (lpdA, FAZ95_10595), as in step 6 of module M00009.
Step 5: From the product of step 3: 3-Methylbutanoyl-CoA <=> 3-Methylcrotonyl-CoA. 3-Methylbutanoyl-CoA + FAD <=> 3-Methylcrotonyl-CoA + FADH2 (R04095, EC 1.3.8.7). Catalysed by acyl-CoA dehydrogenase: FAZ95_13550, FAZ95_14910.
Step 6: 3-Methylcrotonyl-CoA <=> 3-Methylglutaconyl-CoA. ATP + 3-Methylcrotonyl-CoA + HCO3- <=> ADP + Orthophosphate + 3-Methylglutaconyl-CoA (R04138, EC 6.4.1.4). Catalysed by 3-methylcrotonyl-CoA carboxylase beta subunit: FAZ95_29990.
Step 7: 3-Methylglutaconyl-CoA <=> (S)-3-Hydroxy-3-methylglutaryl-CoA. (S)-3-Hydroxy-3-methylglutaryl-CoA <=> 3-Methylglutaconyl-CoA + H2O (R02085, EC 4.2.1.18). Catalysed by methylglutaconyl-CoA hydratase: FAZ95_29995.
Step 8: (S)-3-Hydroxy-3-methylglutaryl-CoA <=> Acetoacetate. (S)-3-Hydroxy-3-methylglutaryl-CoA <=> Acetyl-CoA + Acetoacetate (R01360, EC 4.1.3.4). Catalysed by hydroxymethylglutaryl-CoA lyase: FAZ95_01680, FAZ95_22140, FAZ95_22940, FAZ95_31445.

Gluconeogenesis, oxaloacetate => fructose-6P (module M00003, complete in this genome):
Step 1: Oxaloacetate <=> Phosphoenolpyruvate. GTP + Oxaloacetate <=> GDP + Phosphoenolpyruvate + CO2 (R00431, EC 4.1.1.32). Catalysed by phosphoenolpyruvate carboxykinase (GTP): FAZ95_21365. Alternatively: ITP + Oxaloacetate <=> IDP + Phosphoenolpyruvate + CO2 (R00726, EC 4.1.1.32). Catalysed by phosphoenolpyruvate carboxykinase (GTP): FAZ95_21365.
Step 2: Phosphoenolpyruvate <=> 2-Phospho-D-glycerate. 2-Phospho-D-glycerate <=> Phosphoenolpyruvate + H2O (R00658, EC 4.2.1.11). Catalysed by enolase 1/2/3: FAZ95_08655.
Step 3: 2-Phospho-D-glycerate <=> 3-Phospho-D-glycerate (R01518, EC 5.4.2.11). Catalysed by 2,3-bisphosphoglycerate-dependent phosphoglycerate mutase: gpmA (FAZ95_02155); 2,3-bisphosphoglycerate-dependent phosphoglycerate mutase: FAZ95_18715.
Step 4: 3-Phospho-D-glycerate <=> 3-Phospho-D-glyceroyl phosphate. ATP + 3-Phospho-D-glycerate <=> ADP + 3-Phospho-D-glyceroyl phosphate (R01512, EC 2.7.2.3). Catalysed by phosphoglycerate kinase: FAZ95_03655.
Step 5: 3-Phospho-D-glyceroyl phosphate <=> D-Glyceraldehyde 3-phosphate. D-Glyceraldehyde 3-phosphate + Orthophosphate + NAD+ <=> 3-Phospho-D-glyceroyl phosphate + NADH + H+ (R01061, EC 1.2.1.12). Catalysed by glyceraldehyde 3-phosphate dehydrogenase (phosphorylating): gap (FAZ95_18910).
Step 6: D-Glyceraldehyde 3-phosphate <=> Glycerone phosphate (R01015, EC 5.3.1.1). Catalysed by triosephosphate isomerase (TIM): FAZ95_05985, FAZ95_34895.
Step 7: Glycerone phosphate + D-Glyceraldehyde 3-phosphate <=> D-Fructose 1,6-bisphosphate. D-Fructose 1,6-bisphosphate <=> Glycerone phosphate + D-Glyceraldehyde 3-phosphate (R01068, EC 4.1.2.13). Catalysed by fructose-bisphosphate aldolase, class I: FAZ95_20500; fructose-bisphosphate aldolase, class II: FAZ95_03665.
Step 8: D-Fructose 1,6-bisphosphate <=> D-Fructose 6-phosphate. D-Fructose 1,6-bisphosphate + H2O <=> D-Fructose 6-phosphate + Orthophosphate (R00762, EC 3.1.3.11). Catalysed by fructose-1,6-bisphosphatase I: FAZ95_16495.

Ubiquinone biosynthesis, prokaryotes, chorismate (+ polyprenyl-PP) => ubiquinol (module M00117, complete in this genome):
Step 1: Chorismate <=> 4-Hydroxybenzoate. 4-Hydroxybenzoate + Pyruvate <=> Chorismate (R01302, EC 4.1.3.40). Catalysed by chorismate lyase: FAZ95_05445.
Step 2: 4-Hydroxybenzoate + all-trans-Polyprenyl diphosphate <=> 4-Hydroxy-3-polyprenylbenzoate. all-trans-Polyprenyl diphosphate + 4-Hydroxybenzoate <=> 4-Hydroxy-3-polyprenylbenzoate + Diphosphate (R05000, EC 2.5.1.39). Catalysed by 4-hydroxybenzoate polyprenyltransferase: FAZ95_18515.
Step 3: 4-Hydroxy-3-polyprenylbenzoate <=> 2-Polyprenylphenol. 2-Polyprenylphenol + CO2 <=> 4-Hydroxy-3-polyprenylbenzoate (R04985, EC 4.1.1.98). Catalysed by 4-hydroxy-3-polyprenylbenzoate decarboxylase: FAZ95_16895; flavin prenyltransferase: FAZ95_19570.
Step 4: 2-Polyprenylphenol <=> 2-Polyprenyl-6-hydroxyphenol. 2-Polyprenylphenol + NADPH + H+ + Oxygen <=> 2-Polyprenyl-6-hydroxyphenol + NADP+ + H2O (R08768, EC 1.14.13.240). Catalysed by 2-polyprenylphenol 6-hydroxylase: FAZ95_19495.
Step 5: 2-Polyprenyl-6-hydroxyphenol <=> 2-Polyprenyl-6-methoxyphenol. 2-Polyprenyl-6-hydroxyphenol + S-Adenosyl-L-methionine <=> 2-Polyprenyl-6-methoxyphenol + S-Adenosyl-L-homocysteine (R08769, EC 2.1.1.222). Catalysed by 2-polyprenyl-6-hydroxyphenyl methylase / 3-demethylubiquinone-9 3-methyltransferase: ubiG (FAZ95_16255).
Step 6: 2-Polyprenyl-6-methoxyphenol <=> 2-Methoxy-6-all-trans-polyprenyl-1,4-benzoquinol. 2-Polyprenyl-6-methoxyphenol + Oxygen <=> 2-Methoxy-6-all-trans-polyprenyl-1,4-benzoquinol + H2O (R12658, EC 1.14.13.-). Catalysed by 2-octaprenyl-6-methoxyphenol hydroxylase: FAZ95_18675.
Step 7: 2-Methoxy-6-all-trans-polyprenyl-1,4-benzoquinol <=> 5-Methoxy-2-methyl-3-(all-trans-polyprenyl)benzene-1,4-diol. S-Adenosyl-L-methionine + 2-Methoxy-6-all-trans-polyprenyl-1,4-benzoquinol <=> S-Adenosyl-L-homocysteine + 5-Methoxy-2-methyl-3-(all-trans-polyprenyl)benzene-1,4-diol (R09737, EC 2.1.1.201). Catalysed by demethylmenaquinone methyltransferase / 2-methoxy-6-polyprenyl-1,4-benzoquinol methylase: ubiE (FAZ95_02650).
Step 8: 5-Methoxy-2-methyl-3-(all-trans-polyprenyl)benzene-1,4-diol <=> 3-Demethylubiquinol. 5-Methoxy-2-methyl-3-(all-trans-polyprenyl)benzene-1,4-diol + Reduced acceptor + Oxygen <=> 3-Demethylubiquinol + Acceptor + H2O (R12067, EC 1.14.99.60). Catalysed by 3-demethoxyubiquinol 3-hydroxylase: coq7 (FAZ95_19355).
Step 9: 3-Demethylubiquinol <=> Ubiquinol. S-Adenosyl-L-methionine + 3-Demethylubiquinol <=> S-Adenosyl-L-homocysteine + Ubiquinol (R12657, EC 2.1.1.64). Catalysed by 2-polyprenyl-6-hydroxyphenyl methylase / 3-demethylubiquinone-9 3-methyltransferase: ubiG.

Benzoate degradation, benzoate => catechol / methylbenzoate => methylcatechol (module M00551, complete in this genome):
Step 1: Benzoate <=> (1R,6S)-1,6-Dihydroxycyclohexa-2,4-diene-1-carboxylate. Benzoate + NADH + H+ + Oxygen <=> (1R,6S)-1,6-Dihydroxycyclohexa-2,4-diene-1-carboxylate + NAD+ (R05621, EC 1.14.12.10). Catalysed by benzoate/toluate 1,2-dioxygenase subunit alpha: benA (FAZ95_35070); benzoate/toluate 1,2-dioxygenase subunit beta: benB (FAZ95_35075); benzoate/toluate 1,2-dioxygenase reductase component: FAZ95_35080.
Step 2: (1R,6S)-1,6-Dihydroxycyclohexa-2,4-diene-1-carboxylate <=> Catechol. (1R,6S)-1,6-Dihydroxycyclohexa-2,4-diene-1-carboxylate + NAD+ <=> Catechol + NADH + CO2 + H+ (R00813, EC 1.3.1.25). Catalysed by dihydroxycyclohexadiene carboxylate dehydrogenase: FAZ95_35085.
Step 3: New starting compound: Toluate <=> cis-1,2-Dihydroxy-4-methylcyclohexa-3,5-diene-1-carboxylate. Toluate + Oxygen + NADH + H+ <=> cis-1,2-Dihydroxy-4-methylcyclohexa-3,5-diene-1-carboxylate + NAD+ (R05290, EC 1.14.12.-). Catalysed by benzoate/toluate 1,2-dioxygenase subunit alpha: benA; benzoate/toluate 1,2-dioxygenase subunit beta: benB; benzoate/toluate 1,2-dioxygenase reductase component: FAZ95_35080.
Step 4: cis-1,2-Dihydroxy-4-methylcyclohexa-3,5-diene-1-carboxylate <=> 4-Methylcatechol. cis-1,2-Dihydroxy-4-methylcyclohexa-3,5-diene-1-carboxylate + NAD+ <=> 4-Methylcatechol + CO2 + NADH + H+ (R05292, EC 1.3.1.67). Catalysed by dihydroxycyclohexadiene carboxylate dehydrogenase: FAZ95_35085.
Step 5: New starting compound: o-Toluate <=> 1,2-Dihydroxy-6-methylcyclohexa-3,5-dienecarboxylate. o-Toluate + Oxygen + NADH + H+ <=> 1,2-Dihydroxy-6-methylcyclohexa-3,5-dienecarboxylate + NAD+ (R05428, EC 1.14.12.-). Catalysed by benzoate/toluate 1,2-dioxygenase subunit alpha: benA; benzoate/toluate 1,2-dioxygenase subunit beta: benB; benzoate/toluate 1,2-dioxygenase reductase component: FAZ95_35080.
Step 6: 1,2-Dihydroxy-6-methylcyclohexa-3,5-dienecarboxylate <=> 2,3-Dihydroxytoluene. 1,2-Dihydroxy-6-methylcyclohexa-3,5-dienecarboxylate + NAD+ <=> 2,3-Dihydroxytoluene + NADH + CO2 + H+ (R05314, EC 1.3.1.68). Catalysed by dihydroxycyclohexadiene carboxylate dehydrogenase: FAZ95_35085.
Step 7: New starting compound: m-Methylbenzoate <=> 1,6-Dihydroxy-5-methylcyclohexa-2,4-dienecarboxylate. m-Methylbenzoate + NADH + Oxygen + H+ <=> 1,6-Dihydroxy-5-methylcyclohexa-2,4-dienecarboxylate + NAD+ (R05665, EC 1.14.12.-). Catalysed by benzoate/toluate 1,2-dioxygenase subunit alpha: benA; benzoate/toluate 1,2-dioxygenase subunit beta: benB; benzoate/toluate 1,2-dioxygenase reductase component: FAZ95_35080.
Step 8: 1,6-Dihydroxy-5-methylcyclohexa-2,4-dienecarboxylate <=> 2,3-Dihydroxytoluene. 1,6-Dihydroxy-5-methylcyclohexa-2,4-dienecarboxylate + NAD+ <=> 2,3-Dihydroxytoluene + CO2 + NADH + H+ (R05309, EC 1.3.1.-). Catalysed by dihydroxycyclohexadiene carboxylate dehydrogenase: FAZ95_35085.

Methylcitrate cycle (module M00982, complete in this genome):
Step 1: Oxaloacetate + Propanoyl-CoA <=> 2-Methylcitrate. 2-Methylcitrate + CoA <=> Propanoyl-CoA + Oxaloacetate + H2O (R00931, EC 2.3.3.5). Catalysed by 2-methylcitrate synthase: prpC.
Step 2: 2-Methylcitrate <=> 2-Methyl-trans-aconitate. 2-Methylcitrate <=> 2-Methyl-trans-aconitate + H2O (R11263, EC 4.2.1.117). Catalysed by 2-methylcitrate dehydratase (2-methyl-trans-aconitate forming): acnD (FAZ95_15300), acnA (FAZ95_28585), acnD (FAZ95_32535).
Step 3: 2-Methyl-trans-aconitate <=> (Z)-But-2-ene-1,2,3-tricarboxylate (R11264, EC 5.3.3.-). Catalysed by 2-methylaconitate isomerase: prpF (FAZ95_15305), prpF (FAZ95_28595), prpF (FAZ95_32540).
Step 4: (Z)-But-2-ene-1,2,3-tricarboxylate <=> (2S,3R)-3-Hydroxybutane-1,2,3-tricarboxylate. (2S,3R)-3-Hydroxybutane-1,2,3-tricarboxylate <=> (Z)-But-2-ene-1,2,3-tricarboxylate + H2O (R04425, EC 4.2.1.99). Catalysed by aconitate hydratase A / 2-methylisocitrate dehydratase: acnA.
Step 5: (2S,3R)-3-Hydroxybutane-1,2,3-tricarboxylate <=> Succinate. (2S,3R)-3-Hydroxybutane-1,2,3-tricarboxylate <=> Pyruvate + Succinate (R00409, EC 4.1.3.30). Catalysed by isocitrate/methylisocitrate lyase: aceA (FAZ95_08945); methylisocitrate lyase: prpB (FAZ95_15290), prpB (FAZ95_32525), prpB (FAZ95_37775).
Step 6: Succinate <=> Fumarate. Reaction R02164 (FAZ95_37745, FAZ95_37740, sdhC, sdhD, FAZ95_15350, FAZ95_15375, FAZ95_15370), as in step 8 of module M00009.
Step 7: Fumarate <=> (S)-Malate. Reaction R01082 (FAZ95_06335, fumC), as in step 9 of module M00009.
Step 8: (S)-Malate <=> Oxaloacetate. Reaction R00342 (FAZ95_32230, FAZ95_37765), as in step 10 of module M00009.

Histidine biosynthesis, PRPP => histidine (module M00026, complete in this genome):
Step 1: 5-Phospho-alpha-D-ribose 1-diphosphate <=> 1-(5-Phospho-D-ribosyl)-ATP. Reaction R01071.
Step 2: 1-(5-Phospho-D-ribosyl)-ATP <=> Phosphoribosyl-AMP. Reaction R04035.
Step 3: Phosphoribosyl-AMP <=> 5-(5-Phospho-D-ribosylaminoformimino)-1-(5-phosphoribosyl)-imidazole-4-carboxamide. Phosphoribosyl-AMP + H2O <=> 5-(5-Phospho-D-ribosylaminoformimino)-1-(5-phosphoribosyl)-imidazole-4-carboxamide (R04037, EC 3.5.4.19). Catalysed by phosphoribosyl-AMP cyclohydrolase: hisI (FAZ95_19765).
Step 4: 5-(5-Phospho-D-ribosylaminoformimino)-1-(5-phosphoribosyl)-imidazole-4-carboxamide <=> N-(5'-Phospho-D-1'-ribulosylformimino)-5-amino-1-(5''-phospho-D-ribosyl)-4-imidazolecarboxamide (R04640, EC 5.3.1.16). Catalysed by phosphoribosylformimino-5-aminoimidazole carboxamide ribotide isomerase: hisA (FAZ95_19775).
Step 5: N-(5'-Phospho-D-1'-ribulosylformimino)-5-amino-1-(5''-phospho-D-ribosyl)-4-imidazolecarboxamide <=> D-erythro-1-(Imidazol-4-yl)glycerol 3-phosphate. N-(5'-Phospho-D-1'-ribulosylformimino)-5-amino-1-(5''-phospho-D-ribosyl)-4-imidazolecarboxamide + L-Glutamine <=> D-erythro-1-(Imidazol-4-yl)glycerol 3-phosphate + 1-(5'-Phosphoribosyl)-5-amino-4-imidazolecarboxamide + L-Glutamate (R04558, EC 4.3.2.10). Catalysed by imidazole glycerol-phosphate synthase subunit HisF: hisF (FAZ95_19770); imidazole glycerol-phosphate synthase subunit HisH: hisH (FAZ95_19780).
Step 6: D-erythro-1-(Imidazol-4-yl)glycerol 3-phosphate <=> 3-(Imidazol-4-yl)-2-oxopropyl phosphate. D-erythro-1-(Imidazol-4-yl)glycerol 3-phosphate <=> 3-(Imidazol-4-yl)-2-oxopropyl phosphate + H2O (R03457, EC 4.2.1.19). Catalysed by imidazoleglycerol-phosphate dehydratase: hisB (FAZ95_19790).
Step 7: 3-(Imidazol-4-yl)-2-oxopropyl phosphate <=> L-Histidinol phosphate. L-Histidinol phosphate + 2-Oxoglutarate <=> 3-(Imidazol-4-yl)-2-oxopropyl phosphate + L-Glutamate (R03243, EC 2.6.1.9). Catalysed by histidinol-phosphate aminotransferase: FAZ95_02375.
Step 8: L-Histidinol phosphate <=> L-Histidinol. Reaction R03013.
Step 9: L-Histidinol <=> L-Histidinal. L-Histidinol + NAD+ <=> L-Histidinal + NADH + H+ (R03012, EC 1.1.1.23). Catalysed by histidinol dehydrogenase: hisD (FAZ95_19800).
Step 10: L-Histidinal <=> L-Histidine. L-Histidinal + H2O + NAD+ <=> L-Histidine + NADH + H+ (R01163, EC 1.1.1.23). Catalysed by histidinol dehydrogenase: hisD.

UDP-MurNAc biosynthesis, Fru-6P => UDP-MurNAc (module M00995, complete in this genome):
Step 1: D-Fructose 6-phosphate <=> D-Glucosamine 6-phosphate. L-Glutamine + D-Fructose 6-phosphate <=> L-Glutamate + D-Glucosamine 6-phosphate (R00768, EC 2.6.1.16). Catalysed by glutamine---fructose-6-phosphate transaminase (isomerizing): FAZ95_02280, glmS (FAZ95_20880).
Step 2: D-Glucosamine 6-phosphate <=> alpha-D-Glucosamine 1-phosphate. alpha-D-Glucosamine 1-phosphate <=> D-Glucosamine 6-phosphate (R02060, EC 5.4.2.10). Catalysed by phosphoglucosamine mutase: glmM (FAZ95_14095).
Step 3: alpha-D-Glucosamine 1-phosphate <=> N-Acetyl-alpha-D-glucosamine 1-phosphate. Acetyl-CoA + alpha-D-Glucosamine 1-phosphate <=> CoA + N-Acetyl-alpha-D-glucosamine 1-phosphate (R05332, EC 2.3.1.157). Catalysed by bifunctional UDP-N-acetylglucosamine pyrophosphorylase / glucosamine-1-phosphate N-acetyltransferase: glmU (FAZ95_20885).
Step 4: N-Acetyl-alpha-D-glucosamine 1-phosphate <=> UDP-N-acetyl-alpha-D-glucosamine. UTP + N-Acetyl-alpha-D-glucosamine 1-phosphate <=> Diphosphate + UDP-N-acetyl-alpha-D-glucosamine (R00416, EC 2.7.7.23). Catalysed by bifunctional UDP-N-acetylglucosamine pyrophosphorylase / glucosamine-1-phosphate N-acetyltransferase: glmU.
Step 5: UDP-N-acetyl-alpha-D-glucosamine <=> UDP-N-acetyl-3-(1-carboxyvinyl)-D-glucosamine. Phosphoenolpyruvate + UDP-N-acetyl-alpha-D-glucosamine <=> UDP-N-acetyl-3-(1-carboxyvinyl)-D-glucosamine + Orthophosphate (R00660, EC 2.5.1.7). Catalysed by UDP-N-acetylglucosamine 1-carboxyvinyltransferase: murA (FAZ95_19810).
Step 6: UDP-N-acetyl-3-(1-carboxyvinyl)-D-glucosamine <=> UDP-N-acetylmuramate. UDP-N-acetylmuramate + NAD+ <=> UDP-N-acetyl-3-(1-carboxyvinyl)-D-glucosamine + NADH + H+ (R03191, EC 1.3.1.98). Catalysed by UDP-N-acetylmuramate dehydrogenase: murB (FAZ95_03980). Alternatively: UDP-N-acetylmuramate + NADP+ <=> UDP-N-acetyl-3-(1-carboxyvinyl)-D-glucosamine + NADPH + H+ (R03192, EC 1.3.1.98). Catalysed by UDP-N-acetylmuramate dehydrogenase: murB.

PreQ1 biosynthesis, GTP => 7-Aminomethyl-7-deazaguanine (module M00988, complete in this genome):
Step 1: GTP <=> Formamidopyrimidine nucleoside triphosphate. GTP + H2O <=> Formamidopyrimidine nucleoside triphosphate (R00428, EC 3.5.4.16). Catalysed by GTP cyclohydrolase IA: folE (FAZ95_22205), folE (FAZ95_28180); GTP cyclohydrolase IB: FAZ95_37415.
Step 2: Formamidopyrimidine nucleoside triphosphate <=> 2,5-Diaminopyrimidine nucleoside triphosphate. Formamidopyrimidine nucleoside triphosphate + H2O <=> 2,5-Diaminopyrimidine nucleoside triphosphate + Formate (R05046, EC 3.5.4.16). Catalysed by GTP cyclohydrolase IA: folE; GTP cyclohydrolase IB: FAZ95_37415.
Step 3: 2,5-Diaminopyrimidine nucleoside triphosphate <=> 2,5-Diamino-6-(5'-triphosphoryl-3',4'-trihydroxy-2'-oxopentyl)-amino-4-oxopyrimidine (R05048, EC 3.5.4.16). Catalysed by GTP cyclohydrolase IA: folE; GTP cyclohydrolase IB: FAZ95_37415.
Step 4: 2,5-Diamino-6-(5'-triphosphoryl-3',4'-trihydroxy-2'-oxopentyl)-amino-4-oxopyrimidine <=> 7,8-Dihydroneopterin 3'-triphosphate. 7,8-Dihydroneopterin 3'-triphosphate + H2O <=> 2,5-Diamino-6-(5'-triphosphoryl-3',4'-trihydroxy-2'-oxopentyl)-amino-4-oxopyrimidine (R04639, EC 3.5.4.16). Catalysed by GTP cyclohydrolase IA: folE; GTP cyclohydrolase IB: FAZ95_37415.
Step 5: 7,8-Dihydroneopterin 3'-triphosphate <=> 6-Carboxy-5,6,7,8-tetrahydropterin. 7,8-Dihydroneopterin 3'-triphosphate + H2O <=> 6-Carboxy-5,6,7,8-tetrahydropterin + Acetaldehyde + Triphosphate (R09959, EC 4.1.2.50). Catalysed by 6-pyruvoyltetrahydropterin/6-carboxytetrahydropterin synthase: queD (FAZ95_21285).
Step 6: 6-Carboxy-5,6,7,8-tetrahydropterin <=> 7-Carboxy-7-carbaguanine. 6-Carboxy-5,6,7,8-tetrahydropterin <=> 7-Carboxy-7-carbaguanine + Ammonia (R10002, EC 4.3.99.3). Catalysed by 7-carboxy-7-deazaguanine synthase: queE (FAZ95_21290).
Step 7: 7-Carboxy-7-carbaguanine <=> 7-Cyano-7-carbaguanine. Reaction R09978.
Step 8: 7-Cyano-7-carbaguanine <=> 7-Aminomethyl-7-carbaguanine. 7-Aminomethyl-7-carbaguanine + 2 NADP+ <=> 7-Cyano-7-carbaguanine + 2 NADPH + 2 H+ (R07605, EC 1.7.1.13). Catalysed by 7-cyano-7-deazaguanine reductase: queF (FAZ95_02620).

Shikimate pathway, phosphoenolpyruvate + erythrose-4P => chorismate (module M00022, complete in this genome):
Step 1: Phosphoenolpyruvate + D-Erythrose 4-phosphate <=> 2-Dehydro-3-deoxy-D-arabino-heptonate 7-phosphate. Phosphoenolpyruvate + D-Erythrose 4-phosphate + H2O <=> 2-Dehydro-3-deoxy-D-arabino-heptonate 7-phosphate + Orthophosphate (R01826, EC 2.5.1.54). Catalysed by 3-deoxy-7-phosphoheptulonate synthase: aroG (FAZ95_18475), FAZ95_27770, FAZ95_31810.
Step 2: 2-Dehydro-3-deoxy-D-arabino-heptonate 7-phosphate <=> 3-Dehydroquinate. 2-Dehydro-3-deoxy-D-arabino-heptonate 7-phosphate <=> 3-Dehydroquinate + Orthophosphate (R03083, EC 4.2.3.4). Catalysed by 3-dehydroquinate synthase: aroB (FAZ95_19960).
Step 3: 3-Dehydroquinate <=> 3-Dehydroshikimate. 3-Dehydroquinate <=> 3-Dehydroshikimate + H2O (R03084, EC 4.2.1.10). Catalysed by 3-dehydroquinate dehydratase II: aroQ (FAZ95_19055), aroQ (FAZ95_31755), aroQ (FAZ95_32740).
Step 4: 3-Dehydroshikimate <=> Shikimate. Shikimate + NADP+ <=> 3-Dehydroshikimate + NADPH + H+ (R02413, EC 1.1.1.25). Catalysed by shikimate dehydrogenase: aroE (FAZ95_19025), aroE (FAZ95_31750).
Step 5: Shikimate <=> Shikimate 3-phosphate. Reaction R02412.
Step 6: Shikimate 3-phosphate <=> 5-O-(1-Carboxyvinyl)-3-phosphoshikimate. Phosphoenolpyruvate + Shikimate 3-phosphate <=> Orthophosphate + 5-O-(1-Carboxyvinyl)-3-phosphoshikimate (R03460, EC 2.5.1.19). Catalysed by 3-phosphoshikimate 1-carboxyvinyltransferase: aroA (FAZ95_16215), aroA (FAZ95_37205).
Step 7: 5-O-(1-Carboxyvinyl)-3-phosphoshikimate <=> Chorismate. 5-O-(1-Carboxyvinyl)-3-phosphoshikimate <=> Chorismate + Orthophosphate (R01714, EC 4.2.3.5). Catalysed by chorismate synthase: aroC (FAZ95_13280).

Riboflavin biosynthesis, plants and bacteria, GTP => riboflavin/FMN/FAD (module M00125, complete in this genome):
Step 1: GTP <=> 2,5-Diamino-6-(5-phospho-D-ribosylamino)pyrimidin-4(3H)-one. GTP + 4 H2O <=> Formate + 2,5-Diamino-6-(5-phospho-D-ribosylamino)pyrimidin-4(3H)-one + 2 Orthophosphate (R00425, EC 3.5.4.25). Catalysed by GTP cyclohydrolase II: ribA (FAZ95_32610); 3,4-dihydroxy 2-butanone 4-phosphate synthase / GTP cyclohydrolase II: ribB (FAZ95_16870).
Step 2: 2,5-Diamino-6-(5-phospho-D-ribosylamino)pyrimidin-4(3H)-one <=> 5-Amino-6-(5'-phosphoribosylamino)uracil. 2,5-Diamino-6-(5-phospho-D-ribosylamino)pyrimidin-4(3H)-one + H2O <=> 5-Amino-6-(5'-phosphoribosylamino)uracil + Ammonia (R03459, EC 3.5.4.26). Catalysed by diaminohydroxyphosphoribosylaminopyrimidine deaminase / 5-amino-6-(5-phosphoribosylamino)uracil reductase: ribD (FAZ95_16760).
Step 3: 5-Amino-6-(5'-phosphoribosylamino)uracil <=> 5-Amino-6-(5'-phospho-D-ribitylamino)uracil. 5-Amino-6-(5'-phospho-D-ribitylamino)uracil + NADP+ <=> 5-Amino-6-(5'-phosphoribosylamino)uracil + NADPH + H+ (R03458, EC 1.1.1.193). Catalysed by diaminohydroxyphosphoribosylaminopyrimidine deaminase / 5-amino-6-(5-phosphoribosylamino)uracil reductase: ribD.
Step 4: 5-Amino-6-(5'-phospho-D-ribitylamino)uracil <=> 5-Amino-6-(1-D-ribitylamino)uracil. Reaction R07280.
Step 5: New starting compound: D-Ribulose 5-phosphate <=> L-3,4-Dihydroxybutan-2-one 4-phosphate. D-Ribulose 5-phosphate <=> L-3,4-Dihydroxybutan-2-one 4-phosphate + Formate (R07281, EC 4.1.99.12). Catalysed by 3,4-dihydroxy 2-butanone 4-phosphate synthase: ribB (FAZ95_02865); 3,4-dihydroxy 2-butanone 4-phosphate synthase / GTP cyclohydrolase II: ribB.
Step 6: 5-Amino-6-(1-D-ribitylamino)uracil + L-3,4-Dihydroxybutan-2-one 4-phosphate <=> 6,7-Dimethyl-8-(D-ribityl)lumazine. Reaction R04457.
Step 7: 6,7-Dimethyl-8-(D-ribityl)lumazine <=> Riboflavin. Reaction R00066.
Step 8: Riboflavin <=> FMN. ATP + Riboflavin <=> ADP + FMN (R00549, EC 2.7.1.26). Catalysed by riboflavin kinase / FMN adenylyltransferase: FAZ95_04400.
Step 9: FMN <=> FAD. ATP + FMN <=> Diphosphate + FAD (R00161, EC 2.7.7.2). Catalysed by riboflavin kinase / FMN adenylyltransferase: FAZ95_04400.

Ornithine biosynthesis, glutamate => ornithine (module M00028, complete in this genome):
Step 1: L-Glutamate <=> N-Acetyl-L-glutamate. Acetyl-CoA + L-Glutamate <=> CoA + N-Acetyl-L-glutamate (R00259, EC 2.3.1.1). Catalysed by glutamate N-acetyltransferase / amino-acid N-acetyltransferase: argJ (FAZ95_19250).
Step 2: N-Acetyl-L-glutamate <=> N-Acetyl-L-glutamate 5-phosphate. ATP + N-Acetyl-L-glutamate <=> ADP + N-Acetyl-L-glutamate 5-phosphate (R02649, EC 2.7.2.8). Catalysed by acetylglutamate kinase: argB (FAZ95_21165).
Step 3: N-Acetyl-L-glutamate 5-phosphate <=> N-Acetyl-L-glutamate 5-semialdehyde. N-Acetyl-L-glutamate 5-semialdehyde + Orthophosphate + NADP+ <=> N-Acetyl-L-glutamate 5-phosphate + NADPH + H+ (R03443, EC 1.2.1.38). Catalysed by N-acetyl-gamma-glutamyl-phosphate reductase: argC (FAZ95_20425).
Step 4: N-Acetyl-L-glutamate 5-semialdehyde <=> N-Acetylornithine. N-Acetylornithine + 2-Oxoglutarate <=> N-Acetyl-L-glutamate 5-semialdehyde + L-Glutamate (R02283, EC 2.6.1.11). Catalysed by acetylornithine/N-succinyldiaminopimelate aminotransferase: FAZ95_04505.
Step 5: N-Acetylornithine <=> L-Ornithine. N-Acetylornithine + H2O <=> Acetate + L-Ornithine (R00669, EC 3.5.1.16). Catalysed by acetylornithine deacetylase: argE (FAZ95_07970), argE (FAZ95_11415). Alternatively: N-Acetylornithine + L-Glutamate <=> L-Ornithine + N-Acetyl-L-glutamate (R02282, EC 2.3.1.35). Catalysed by glutamate N-acetyltransferase / amino-acid N-acetyltransferase: argJ.

Pyrimidine degradation, uracil => beta-alanine, thymine => 3-aminoisobutanoate (module M00046, complete in this genome):
Step 1: Uracil <=> 5,6-Dihydrouracil. 5,6-Dihydrouracil + NAD+ <=> Uracil + NADH + H+ (R00977, EC 1.3.1.1). Catalysed by dihydropyrimidine dehydrogenase (NAD+) subunit PreT: FAZ95_12860; dihydropyrimidine dehydrogenase (NAD+) subunit PreA: preA (FAZ95_12855).
Step 2: 5,6-Dihydrouracil <=> 3-Ureidopropionate. 5,6-Dihydrouracil + H2O <=> 3-Ureidopropionate (R02269, EC 3.5.2.2). Catalysed by dihydropyrimidinase: hydA (FAZ95_12845).
Step 3: 3-Ureidopropionate <=> beta-Alanine. 3-Ureidopropionate + H2O <=> beta-Alanine + CO2 + Ammonia (R00905, EC 3.5.1.6). Catalysed by beta-ureidopropionase / N-carbamoyl-L-amino-acid hydrolase: FAZ95_12865.
Step 4: New starting compound: Thymine <=> (R)-5,6-Dihydrothymine. (R)-5,6-Dihydrothymine + NAD+ <=> Thymine + NADH + H+ (R11026, EC 1.3.1.1). Catalysed by dihydropyrimidine dehydrogenase (NAD+) subunit PreT: FAZ95_12860; dihydropyrimidine dehydrogenase (NAD+) subunit PreA: preA.
Step 5: (R)-5,6-Dihydrothymine <=> (R)-3-Ureidoisobutyrate. (R)-5,6-Dihydrothymine + H2O <=> (R)-3-Ureidoisobutyrate (R03055, EC 3.5.2.2). Catalysed by dihydropyrimidinase: hydA.
Step 6: (R)-3-Ureidoisobutyrate <=> (R)-3-Amino-2-methylpropanoate. (R)-3-Ureidoisobutyrate + H2O <=> (R)-3-Amino-2-methylpropanoate + CO2 + Ammonia (R04666, EC 3.5.1.6). Catalysed by beta-ureidopropionase / N-carbamoyl-L-amino-acid hydrolase: FAZ95_12865.

Glyoxylate cycle (module M00012, complete in this genome):
Step 1: Acetyl-CoA + Oxaloacetate <=> Citrate. Reaction R00351 (FAZ95_04260, FAZ95_30425, gltA, prpC), as in step 1 of module M00009.
Step 2: Citrate <=> cis-Aconitate. Reaction R01325 (acnA), as in step 2 of module M00009.
Step 3: cis-Aconitate <=> Isocitrate. Reaction R01900 (acnA), as in step 2 of module M00009.
Step 4: Isocitrate <=> Glyoxylate. Isocitrate <=> Succinate + Glyoxylate (R00479, EC 4.1.3.1). Catalysed by isocitrate/methylisocitrate lyase: aceA.
Step 5: Acetyl-CoA + Glyoxylate <=> (S)-Malate. (S)-Malate + CoA <=> Acetyl-CoA + H2O + Glyoxylate (R00472, EC 2.3.3.9). Catalysed by malate synthase: FAZ95_08925.
Step 6: (S)-Malate <=> Oxaloacetate. Reaction R00342 (FAZ95_32230, FAZ95_37765), as in step 10 of module M00009.

Trehalose biosynthesis, D-glucose-1P => trehalose (module M00565, complete in this genome):
Step 1: D-Glucose 1-phosphate <=> ADP-glucose. ATP + D-Glucose 1-phosphate <=> Diphosphate + ADP-glucose (R00948, EC 2.7.7.27). Catalysed by glucose-1-phosphate adenylyltransferase: glgC (FAZ95_07290).
Step 2: ADP-glucose <=> Amylose. ADP-glucose + Amylose <=> ADP + Amylose (R02421, EC 2.4.1.21). Catalysed by starch synthase: glgA (FAZ95_07285).
Step 3: Amylose <=> Starch (R02110, EC 2.4.1.18). Catalysed by 1,4-alpha-glucan branching enzyme: glgB (FAZ95_37600).
Step 4: Starch <=> Maltodextrin. Starch + n H2O <=> (n+1) Maltodextrin (R11261, EC 3.2.1.68). Catalysed by isoamylase: glgX (FAZ95_37605).
Step 5: Maltodextrin <=> 1-alpha-D-[(1->4)-alpha-D-Glucosyl](n-1)-alpha-D-glucopyranoside (R01824, EC 5.4.99.15). Catalysed by (1->4)-alpha-D-glucan 1-alpha-D-glucosylmutase: treY (FAZ95_37620).
Step 6: 1-alpha-D-[(1->4)-alpha-D-Glucosyl](n-1)-alpha-D-glucopyranoside <=> alpha,alpha-Trehalose. 1-alpha-D-[(1->4)-alpha-D-Glucosyl](n-1)-alpha-D-glucopyranoside + H2O <=> alpha,alpha-Trehalose + Maltodextrin (R11256, EC 3.2.1.141). Catalysed by maltooligosyltrehalose trehalohydrolase: treZ (FAZ95_37610).

Betaine degradation, bacteria, betaine => pyruvate (module M00975, complete in this genome):
Step 1: Betaine <=> N,N-Dimethylglycine. Reaction R13016.
Step 2: N,N-Dimethylglycine <=> Sarcosine. N,N-Dimethylglycine + 2 Oxidized ferredoxin + H2O <=> Sarcosine + Formaldehyde + 2 Reduced ferredoxin + 2 H+ (R13028, EC 1.5.7.3). Catalysed by N,N-dimethylglycine/sarcosine dehydrogenase ferredoxin subunit: FAZ95_23255.
Step 3: Sarcosine <=> Glycine. Sarcosine + H2O + Oxygen <=> Glycine + Formaldehyde + Hydrogen peroxide (R00610, EC 1.5.3.1). Catalysed by sarcosine oxidase, subunit alpha: FAZ95_30255; sarcosine oxidase, subunit beta: FAZ95_10785; sarcosine oxidase, subunit delta: FAZ95_30250; sarcosine oxidase, subunit gamma: FAZ95_10800, FAZ95_30260. Alternatively: Sarcosine + Tetrahydrofolate + Oxygen <=> Glycine + 5,10-Methylenetetrahydrofolate + Hydrogen peroxide (R12967, EC 1.5.3.24). Catalysed by sarcosine oxidase, subunit alpha: FAZ95_30255; sarcosine oxidase, subunit beta: FAZ95_10785; sarcosine oxidase, subunit delta: FAZ95_30250; sarcosine oxidase, subunit gamma: FAZ95_10800, FAZ95_30260. Alternatively: Sarcosine + 2 Oxidized ferredoxin + H2O <=> Glycine + Formaldehyde + 2 Reduced ferredoxin + 2 H+ (R13029, EC 1.5.7.3). Catalysed by N,N-dimethylglycine/sarcosine dehydrogenase ferredoxin subunit: FAZ95_23255.
Step 4: Glycine <=> L-Serine. 5,10-Methylenetetrahydrofolate + Glycine + H2O <=> Tetrahydrofolate + L-Serine (R00945, EC 2.1.2.1). Catalysed by glycine hydroxymethyltransferase: FAZ95_18240, FAZ95_23275, FAZ95_30345, FAZ95_35395.
Step 5: L-Serine <=> Pyruvate. L-Serine <=> Pyruvate + Ammonia (R00220, EC 4.3.1.17). Catalysed by L-serine dehydratase: FAZ95_00135, FAZ95_30240.

Adenine ribonucleotide degradation, AMP => Urate (module M00958, complete in this genome):
Step 1: AMP <=> IMP. Reaction R00181.
Step 2: IMP <=> Inosine. IMP + H2O <=> Inosine + Orthophosphate (R01126, EC 3.1.3.5). Catalysed by 5'/3'-nucleotidase: surE (FAZ95_09910).
Step 3: From the substrate of step 1: AMP <=> Adenosine. AMP + H2O <=> Adenosine + Orthophosphate (R00183, EC 3.1.3.5). Catalysed by 5'/3'-nucleotidase: surE.
Step 4: Adenosine <=> Inosine. Adenosine + H2O <=> Inosine + Ammonia (R01560, EC 3.5.4.4). Catalysed by purine-nucleoside/S-methyl-5'-thioadenosine phosphorylase / adenosine deaminase: pgeF (FAZ95_10070).
Step 5: Inosine <=> Hypoxanthine. Inosine + Orthophosphate <=> Hypoxanthine + alpha-D-Ribose 1-phosphate (R01863, EC 2.4.2.1). Catalysed by purine-nucleoside/S-methyl-5'-thioadenosine phosphorylase / adenosine deaminase: pgeF; purine/pyrimidine-nucleoside phosphorylase: FAZ95_30780.
